One subsystem of bsubtilis (hollowjellyfish0405/GEM-Analysis-gapseq-AlphaGEM-Zebrafish), a genome-scale metabolic model of an organism or community that the file does not name: 3 reactions and 2 genes.

reaction | equation | compartment | EC | gene rule | PMID
Acetate:CoA ligase (AMP-forming) | ATP + CoA + Acetate => PPi + H+ + AMP + Acetyl-CoA | cytosol | 6.2.1.1 | sp_C0SPB0_C0SPB0 or sp_P39062_P39062 | -
ATP:acetate adenylyltransferase | ATP + Acetate => PPi + Acetyl adenylate | cytosol | 6.2.1.1 | sp_C0SPB0_C0SPB0 or sp_P39062_P39062 | -
acetyl adenylate:CoA acetyltransferase | CoA + Acetyl adenylate => H+ + AMP + Acetyl-CoA | cytosol | 6.2.1.1 | sp_C0SPB0_C0SPB0 or sp_P39062_P39062 | -

Genes: sp_C0SPB0_C0SPB0, sp_P39062_P39062

Subsystem: lupulone and humulone biosynthesis